Biosynthesis of siderophore group nonribosomal peptides in Kitasatospora setae (strain ATCC 33774 / DSM 43861 / JCM 3304 / KCC A-0304 / NBRC 14216 / KM-6054)
Subsystem of Path2Models BMID000000141454, a genome-scale metabolic model of Kitasatospora setae (strain ATCC 33774 / DSM 43861 / JCM 3304 / KCC A-0304 / NBRC 14216 / KM-6054). It holds 3 reactions and 8 genes.
The model assigns no subsystems; reactions are grouped by the KEGG pathway of their KEGG reaction, so a group may be only a fragment of its pathway. Arrows are two-way because the pipeline did not curate directions.

1. 2,3-dihydro-2,3-dihydroxybenzoate:NAD+ oxidoreductase, EC 1.3.1.28
   H(+) + NADH(2-) + 2,3-dihydroxybenzoate <-> 2,3-dihydroxy-2,3-dihydrobenzoate + NAD(+)  (intracellular)
   Genes: KSE_58310 or KSE_59060 or MetaCyc_GJFD_5845_MONOMER or MetaCyc_GJFD_5919_MONOMER

2. Isochorismate pyruvate-hydrolase, EC 3.3.2.1
   H2O + isochorismate(2-) <-> 2,3-dihydroxy-2,3-dihydrobenzoate + pyruvate  (intracellular)
   Genes: MetaCyc_GJFD_168_MONOMER or MetaCyc_GJFD_5844_MONOMER or MetaCyc_GJFD_5920_MONOMER

3. chorismate hydroxymutase, EC 5.4.4.2, 5.4.99.6
   chorismate(2-) <-> isochorismate(2-)  (intracellular)
   Genes: MetaCyc_GJFD_5921_MONOMER